A KEGG organism pathway
Organism: Pseudonocardia sp. EC080625-04 (Prokaryotes > Bacteria > Actinomycetota > Pseudonocardia)
The steps and any description are KEGG's general ones. This genome's genes are matched to them by orthology.

Genes:
FRP1_15275: anthranilate synthase component I [K01657; EC 4.1.3.27]
FRP1_15710: phospho-2-dehydro-3-deoxyheptonate aldolase [K01626; EC 2.5.1.54]
FRP1_29555: 3-deoxy-7-phosphoheptulonate synthase [K01626; EC 2.5.1.54]
FRP1_22190: phospho-2-dehydro-3-deoxyheptonate aldolase [K01626; EC 2.5.1.54]
FRP1_21810: phenazine biosynthesis protein PhzF [K06998; EC 5.3.3.17]
FRP1_18875: Fis family transcriptional regulator [K07667]
FRP1_13420: hypothetical protein [K01999]
FRP1_14095: amino acid ABC transporter substrate-binding protein [K01999]
FRP1_14075: ABC transporter permease [K01997]
FRP1_14080: branched-chain amino acid ABC transporter permease [K01998]
FRP1_14090: branched-chain amino acid ABC transporter ATPase [K01996]
FRP1_11665: N-acyl homoserine lactonase [K13075; EC 3.1.1.81]
FRP1_08015: N-acyl homoserine lactonase [K13075; EC 3.1.1.81]
FRP1_10070: acid--CoA ligase [K01897; EC 6.2.1.3]
FRP1_01045: acyl-CoA synthetase [K01897; EC 6.2.1.3]
FRP1_01495: acyl-CoA synthetase [K01897; EC 6.2.1.3]
FRP1_01710: acyl-CoA synthetase [K01897; EC 6.2.1.3]
FRP1_15755: long-chain fatty acid--CoA ligase [K01897; EC 6.2.1.3]
FRP1_13540: AMP-dependent synthetase [K01897; EC 6.2.1.3]
FRP1_18295: hypothetical protein [K10914]
FRP1_27285: Crp/Fnr family transcriptional regulator [K10914]
FRP1_09330: 5-amino-6-(5-phosphoribosylamino)uracil reductase [K11752; EC 3.5.4.26, 1.1.1.193]
FRP1_22145: peptide ABC transporter substrate-binding protein [K15580]
FRP1_22140: peptide ABC transporter permease [K15581]
FRP1_06560: ABC transporter substrate-binding protein [K02035]
FRP1_06650: ABC transporter substrate-binding protein [K02035]
FRP1_07465: peptide ABC transporter substrate-binding protein [K02035]
FRP1_00580: ABC transporter substrate-binding protein [K02035]
FRP1_01960: transporter [K02035]
FRP1_00610: hypothetical protein [K02035]
FRP1_24690: peptide ABC transporter substrate-binding protein [K02035]
FRP1_27115: hypothetical protein [K02035]
FRP1_10600: peptide ABC transporter substrate-binding protein [K02035]
FRP1_06565: ABC transporter permease [K02033]
FRP1_06655: peptide ABC transporter permease [K02033]
FRP1_06740: peptide ABC transporter permease [K02033]
FRP1_00410: hypothetical protein [K02033]
FRP1_01955: ABC transporter permease [K02033]
FRP1_00605: peptide ABC transporter permease [K02033]
FRP1_05900: ABC transporter permease [K02033]
FRP1_10820: peptide ABC transporter [K02033]
FRP1_24685: peptide ABC transporter permease [K02033]
FRP1_11755: ABC transporter permease [K02033]
FRP1_10595: peptide ABC transporter permease [K02033]
FRP1_07475: peptide ABC transporter [K02033]
FRP1_27120: hypothetical protein [K02033]
FRP1_06570: peptide ABC transporter permease [K02034]
FRP1_06660: peptide ABC transporter permease [K02034]
FRP1_00600: ABC transporter permease [K02034]
FRP1_05895: ABC transporter permease [K02034]
FRP1_10815: peptide ABC transporter permease [K02034]
FRP1_24680: ABC transporter permease [K02034]
FRP1_27125: hypothetical protein [K02034]
FRP1_10590: peptide ABC transporter permease [K02034]
FRP1_22135: peptide ABC transporter permease [K02034]
FRP1_01950: ABC transporter permease [K02034]
FRP1_06665: peptide ABC transporter ATPase [K02031]
FRP1_06750: ABC transporter ATP-binding protein [K02031]
FRP1_07460: peptide ABC transporter ATP-binding protein [K02031]
FRP1_00595: hypothetical protein [K02031]
FRP1_01945: peptide ABC transporter ATP-binding protein [K02031]
FRP1_10810: ABC transporter [K02031]
FRP1_24675: peptide ABC transporter ATPase [K02031]
FRP1_10585: peptide ABC transporter ATP-binding protein [K02031]
FRP1_22130: peptide ABC transporter ATPase [K02031]
FRP1_10805: peptide ABC transporter ATPase [K02032]
FRP1_13150: preprotein translocase subunit YidC [K03217]
FRP1_26385: preprotein translocase subunit YidC [K03217]
FRP1_14740: preprotein translocase subunit SecD [K12257]
FRP1_01565: preprotein translocase subunit SecE [K03073]
FRP1_09400: preprotein translocase subunit SecG [K03075]
FRP1_01860: preprotein translocase subunit SecY [K03076]
FRP1_09020: hypothetical protein [K03210]
FRP1_02820: preprotein translocase subunit SecA [K03070; EC 7.4.2.8]
FRP1_18825: cell division protein FtsY [K03110]
FRP1_18795: signal recognition particle [K03106; EC 3.6.5.4]

This pathway is Quorum sensing - Pseudonocardia sp. EC080625-04.
KEGG pathway psee02024
Class: Cellular Processes > Cellular community - prokaryotes
